# Fructose and mannose metabolism - Anabaena sp. 90
KEGG pathway anb00051
Organism: Anabaena sp. 90 (Prokaryotes > Bacteria > Cyanobacteriota > Anabaena)
Genes are placed on KEGG's reference pathway by orthology. The organism may not use every step.
Only part of this genome's gene assignments is listed here.
Class: Metabolism > Carbohydrate metabolism

GDP-Man biosynthesis, Fru-6P => GDP-Man (module M01000, complete in this genome):
1. D-Fructose 6-phosphate <=> D-Mannose 6-phosphate. D-Mannose 6-phosphate <=> D-Fructose 6-phosphate (R00772, EC 5.3.1.8). Catalysed by mannose-6-phosphate isomerase: ANA_C10132.
2. D-Mannose 6-phosphate <=> D-Mannose 1-phosphate (R01818, EC 5.4.2.8). Catalysed by mannose-1-phosphate guanylyltransferase / phosphomannomutase: ANA_C12017.
3. D-Mannose 1-phosphate => GDP-mannose. GTP + D-Mannose 1-phosphate <=> Diphosphate + GDP-mannose (R00885, EC 2.7.7.13). Catalysed by mannose-1-phosphate guanylyltransferase: ANA_C12227; mannose-1-phosphate guanylyltransferase: ANA_C10234; mannose-1-phosphate guanylyltransferase / phosphomannomutase: ANA_C12017.

GDP-L-Fuc biosynthesis, GDP-Man => GDP-L-Fuc (module M01016, complete in this genome):
1. GDP-mannose => GDP-4-dehydro-6-deoxy-D-mannose. GDP-mannose <=> GDP-4-dehydro-6-deoxy-D-mannose + H2O (R00888, EC 4.2.1.47). Catalysed by GDPmannose 4,6-dehydratase: gmd (ANA_C10814), gmd (ANA_C12615).
2. GDP-4-dehydro-6-deoxy-D-mannose => GDP-L-fucose. GDP-L-fucose + NADP+ <=> GDP-4-dehydro-6-deoxy-D-mannose + NADPH + H+ (R05692, EC 1.1.1.271). Catalysed by GDP-L-fucose synthase: wcaG (ANA_C10815).

Further reactions:
- D-Fructose => D-Fructose 6-phosphate. ATP + D-Fructose <=> ADP + D-Fructose 6-phosphate (R00760, EC 2.7.1.4). Catalysed by fructokinase: ANA_C13096.
- D-Fructose 6-phosphate => D-Fructose 1,6-bisphosphate. ATP + D-Fructose 6-phosphate <=> ADP + D-Fructose 1,6-bisphosphate (R00756, EC 2.7.1.11). Catalysed by ATP-dependent phosphofructokinase / diphosphate-dependent phosphofructokinase: pfkA (ANA_C11951).
- D-Fructose 1,6-bisphosphate => D-Fructose 6-phosphate. D-Fructose 1,6-bisphosphate + H2O <=> D-Fructose 6-phosphate + Orthophosphate (R00762, EC 3.1.3.11). Catalysed by fructose-1,6-bisphosphatase I: glpX (ANA_C12974); fructose-1,6-bisphosphatase II / sedoheptulose-1,7-bisphosphatase: glpX (ANA_C12784).
- D-Fructose 6-phosphate <=> D-Fructose 1,6-bisphosphate. Diphosphate + D-Fructose 6-phosphate <=> Orthophosphate + D-Fructose 1,6-bisphosphate (R00764, EC 2.7.1.90). Catalysed by ATP-dependent phosphofructokinase / diphosphate-dependent phosphofructokinase: pfkA.
- D-Fructose 1,6-bisphosphate <=> D-Glyceraldehyde 3-phosphate. D-Fructose 1,6-bisphosphate <=> Glycerone phosphate + D-Glyceraldehyde 3-phosphate (R01068, EC 4.1.2.13). Catalysed by fructose-bisphosphate aldolase, class II: fba (ANA_C12684).
- D-Glyceraldehyde 3-phosphate <=> Glycerone phosphate (R01015, EC 5.3.1.1). Catalysed by triosephosphate isomerase (TIM): ANA_C12166.
- D-Fructose 1-phosphate <=> Glycerone phosphate + D-Glyceraldehyde (R02568, EC 4.1.2.13). Catalysed by fructose-bisphosphate aldolase, class II: fba.
- 1,4-beta-D-Mannan => D-Mannose. 1,4-beta-D-Mannan + (n-1) H2O <=> n D-Mannose (R01332, EC 3.2.1.78). Catalysed by mannan endo-1,4-beta-mannosidase: ANA_C11786.
- D-Sorbitol <=> D-Fructose. D-Sorbitol + NAD+ <=> D-Fructose + NADH + H+ (R00875, EC 1.1.1.14). Catalysed by L-iditol 2-dehydrogenase: ANA_C10319, ANA_C12474.

Modules complete in this genome:
- GDP-L-Fuc biosynthesis, GDP-Man => GDP-L-Fuc (M01016)
- GDP-Man biosynthesis, Fru-6P => GDP-Man (M01000)
